One subsystem of EMBL GEMs Anaerococcus prevotii DSM 20548, a genome-scale metabolic model of Anaerococcus prevotii DSM 20548: 6 reactions and 4 genes.
The model file names no subsystems; reactions are grouped by the subsystem or pathway that their identifiers have in BiGG, VMH, KEGG or MetaCyc, so a group may be only a fragment of its pathway.

1. Acyl Carrier Protein Synthase, EC 3.6.1.-
   CoA + H2O => 2 H+ + Pantetheine 4'-phosphate + Adenosine 3',5'-bisphosphate  (cytosol)
   Genes: WP_015778209.1

2. Hydroxymethylpyrimidine kinase (CTP)
   4-Amino-5-hydroxymethyl-2-methylpyrimidine + CTP => 4-Amino-2-methyl-5-phosphomethylpyrimidine + CDP + H+  (cytosol)
   Genes: WP_015778318.1

3. Hydroxymethylpyrimidine kinase (UTP)
   4-Amino-5-hydroxymethyl-2-methylpyrimidine + UTP => 4-Amino-2-methyl-5-phosphomethylpyrimidine + H+ + UDP  (cytosol)
   Genes: WP_015778318.1

4. Hydroxymethylpyrimidine kinase (GTP)
   4-Amino-5-hydroxymethyl-2-methylpyrimidine + GTP => 4-Amino-2-methyl-5-phosphomethylpyrimidine + GDP + H+  (cytosol)
   Genes: WP_015778318.1

5. 2C-methyl-D-erythritol 2,4 cyclodiphosphate dehydratase
   2-C-methyl-D-erythritol 2,4-cyclodiphosphate + H+ + Ferredoxin (reduced form 4:2) => 1-hydroxy-2-methyl-2-(E)-butenyl 4-diphosphate + H2O + Ferredoxin (oxidized form 4:2)  (cytosol)
   Genes: WP_015777549.1

6. Phosphopantothenate-cysteine ligase, EC 6.3.2.5
   D-4'-Phosphopantothenate + CTP + L-Cysteine => N-((R)-4-Phosphopantothenoyl)-L-cysteine + CDP + H+ + Phosphate  (cytosol)
   Genes: WP_015777891.1

Genes: WP_015778209.1, WP_015778318.1, WP_015777549.1, WP_015777891.1

Subsystem: Vitamins and Cofactor Biosynthesis